A KEGG organism pathway
Organism: Burkholderia multivorans ATCC BAA-247 (Prokaryotes > Bacteria > Betaproteobacteria > Burkholderia)
The steps and any description are KEGG's general ones. This genome's genes are matched to them by orthology.

## Reaction sequence 1 (genes listed for only part of it)
1. GTP => Formamidopyrimidine nucleoside triphosphate. GTP + H2O <=> Formamidopyrimidine nucleoside triphosphate (R00428, EC 3.5.4.16). Catalysed by GTP cyclohydrolase IA: folE (NP80_3446); GTP cyclohydrolase IB: folE2 (NP80_3848).
2. Formamidopyrimidine nucleoside triphosphate => 2,5-Diaminopyrimidine nucleoside triphosphate. Formamidopyrimidine nucleoside triphosphate + H2O <=> 2,5-Diaminopyrimidine nucleoside triphosphate + Formate (R05046, EC 3.5.4.16). Catalysed by GTP cyclohydrolase IA: folE; GTP cyclohydrolase IB: folE2.
3. 2,5-Diaminopyrimidine nucleoside triphosphate <=> 2,5-Diamino-6-(5'-triphosphoryl-3',4'-trihydroxy-2'-oxopentyl)-amino-4-oxopyrimidine (R05048, EC 3.5.4.16). Catalysed by GTP cyclohydrolase IA: folE; GTP cyclohydrolase IB: folE2.
4. 2,5-Diamino-6-(5'-triphosphoryl-3',4'-trihydroxy-2'-oxopentyl)-amino-4-oxopyrimidine => 7,8-Dihydroneopterin 3'-triphosphate. 7,8-Dihydroneopterin 3'-triphosphate + H2O <=> 2,5-Diamino-6-(5'-triphosphoryl-3',4'-trihydroxy-2'-oxopentyl)-amino-4-oxopyrimidine (R04639, EC 3.5.4.16). Catalysed by GTP cyclohydrolase IA: folE; GTP cyclohydrolase IB: folE2.
5. 7,8-Dihydroneopterin 3'-triphosphate => Dihydroneopterin phosphate. 7,8-Dihydroneopterin 3'-triphosphate + H2O <=> Dihydroneopterin phosphate + Diphosphate (R04638, EC 3.6.1.67). Catalysed by dihydroneopterin triphosphate diphosphatase: NP80_2858.
6. Dihydroneopterin phosphate => 7,8-Dihydroneopterin. Reaction R04621. No gene is listed for this step.
7. 7,8-Dihydroneopterin => 6-(Hydroxymethyl)-7,8-dihydropterin. 7,8-Dihydroneopterin <=> Glycolaldehyde + 6-(Hydroxymethyl)-7,8-dihydropterin (R03504, EC 4.1.2.25). Catalysed by 7,8-dihydroneopterin aldolase/epimerase/oxygenase: NP80_5027, NP80_3101.
8. 6-(Hydroxymethyl)-7,8-dihydropterin => 6-Hydroxymethyl-7,8-dihydropterin diphosphate. ATP + 6-(Hydroxymethyl)-7,8-dihydropterin <=> AMP + 6-Hydroxymethyl-7,8-dihydropterin diphosphate (R03503, EC 2.7.6.3). Catalysed by 2-amino-4-hydroxy-6-hydroxymethyldihydropteridine diphosphokinase: folK (NP80_790).
9. From the product of step 7: 6-(Hydroxymethyl)-7,8-dihydropterin => Dihydropteroate. 6-(Hydroxymethyl)-7,8-dihydropterin + 4-Aminobenzoate <=> Dihydropteroate + H2O (R03066, EC 2.5.1.15). Catalysed by dihydropteroate synthase: folP (NP80_1384).
10. From the product of step 8: 6-Hydroxymethyl-7,8-dihydropterin diphosphate => Dihydropteroate. 6-Hydroxymethyl-7,8-dihydropterin diphosphate + 4-Aminobenzoate <=> Diphosphate + Dihydropteroate (R03067, EC 2.5.1.15). Catalysed by dihydropteroate synthase: folP.
11. Dihydropteroate => Dihydrofolate. ATP + Dihydropteroate + L-Glutamate <=> ADP + Orthophosphate + Dihydrofolate (R02237, EC 6.3.2.12, 6.3.2.17). Catalysed by dihydrofolate synthase / folylpolyglutamate synthase: folC (NP80_3950).
12. Dihydrofolate <=> Tetrahydrofolate. Tetrahydrofolate + NAD+ <=> Dihydrofolate + NADH + H+ (R00936, EC 1.5.1.3). Catalysed by dihydrofolate reductase: NP80_1183. Alternatively: Tetrahydrofolate + NADP+ <=> Dihydrofolate + NADPH + H+ (R00939, EC 1.5.1.3). Catalysed by dihydrofolate reductase: NP80_1183.

## Reaction sequence 2
1. GTP => Formamidopyrimidine nucleoside triphosphate. Reaction R00428 (folE, folE2), as in step 1 of reaction sequence 1.
2. Formamidopyrimidine nucleoside triphosphate => 2,5-Diaminopyrimidine nucleoside triphosphate. Reaction R05046 (folE, folE2), as in step 2 of reaction sequence 1.
3. 2,5-Diaminopyrimidine nucleoside triphosphate => 2,5-Diamino-6-(5'-triphosphoryl-3',4'-trihydroxy-2'-oxopentyl)-amino-4-oxopyrimidine. Reaction R05048 (folE, folE2), as in step 3 of reaction sequence 1.
4. 2,5-Diamino-6-(5'-triphosphoryl-3',4'-trihydroxy-2'-oxopentyl)-amino-4-oxopyrimidine => 7,8-Dihydroneopterin 3'-triphosphate. Reaction R04639 (folE, folE2), as in step 4 of reaction sequence 1.
5. 7,8-Dihydroneopterin 3'-triphosphate => 6-Carboxy-5,6,7,8-tetrahydropterin. 7,8-Dihydroneopterin 3'-triphosphate + H2O <=> 6-Carboxy-5,6,7,8-tetrahydropterin + Acetaldehyde + Triphosphate (R09959, EC 4.1.2.50). Catalysed by 6-pyruvoyltetrahydropterin/6-carboxytetrahydropterin synthase: queD (NP80_40).
6. 6-Carboxy-5,6,7,8-tetrahydropterin => 7-Carboxy-7-carbaguanine. 6-Carboxy-5,6,7,8-tetrahydropterin <=> 7-Carboxy-7-carbaguanine + Ammonia (R10002, EC 4.3.99.3). Catalysed by 7-carboxy-7-deazaguanine synthase: NP80_41.
7. 7-Carboxy-7-carbaguanine => 7-Cyano-7-carbaguanine. 2 ATP + Ammonia + 7-Carboxy-7-carbaguanine <=> 2 AMP + 2 Diphosphate + 7-Cyano-7-carbaguanine (R09978, EC 6.3.4.20). Catalysed by 7-cyano-7-deazaguanine synthase: queC (NP80_42).
8. 7-Cyano-7-carbaguanine => 7-Aminomethyl-7-carbaguanine. 7-Aminomethyl-7-carbaguanine + 2 NADP+ <=> 7-Cyano-7-carbaguanine + 2 NADPH + 2 H+ (R07605, EC 1.7.1.13). Catalysed by 7-cyano-7-deazaguanine reductase: queF (NP80_2871).

## Reaction sequence 3
1. GTP => (8S)-3',8-Cyclo-7,8-dihydroguanosine 5'-triphosphate. GTP + S-Adenosyl-L-methionine + Reduced acceptor <=> (8S)-3',8-Cyclo-7,8-dihydroguanosine 5'-triphosphate + 5'-Deoxyadenosine + L-Methionine + Acceptor (R09394, EC 4.1.99.22). Catalysed by GTP 3',8-cyclase: moaA (NP80_5462), moaA (NP80_1212).
2. (8S)-3',8-Cyclo-7,8-dihydroguanosine 5'-triphosphate => Precursor Z. (8S)-3',8-Cyclo-7,8-dihydroguanosine 5'-triphosphate + H2O <=> Precursor Z + Diphosphate (R11372, EC 4.6.1.17). Catalysed by cyclic pyranopterin monophosphate synthase: moaC (NP80_2778).
3. Precursor Z => Molybdopterin. Precursor Z + 2 Thiocarboxy-[sulfur-carrier protein] <=> Molybdopterin + 2 Sulfur-carrier protein (R09395, EC 2.8.1.12). Catalysed by molybdopterin synthase catalytic subunit: NP80_1910, NP80_5461.
4. Molybdopterin => Adenylated molybdopterin. ATP + Molybdopterin <=> Diphosphate + Adenylated molybdopterin (R09726, EC 2.7.7.75). Catalysed by molybdopterin adenylyltransferase: NP80_1180.
5. Adenylated molybdopterin => Molybdoenzyme molybdenum cofactor. Adenylated molybdopterin + Molybdate <=> Molybdoenzyme molybdenum cofactor + AMP + H2O (R09735, EC 2.10.1.1). Catalysed by molybdopterin molybdotransferase: NP80_1912, NP80_5463, NP80_1210.

## Further reactions
  GTP => 2,5-Diamino-6-(5-phospho-D-ribosylamino)pyrimidin-4(3H)-one. GTP + 4 H2O <=> Formate + 2,5-Diamino-6-(5-phospho-D-ribosylamino)pyrimidin-4(3H)-one + 2 Orthophosphate (R00425, EC 3.5.4.25). Catalysed by GTP cyclohydrolase II: ribA (NP80_4660); 3,4-dihydroxy 2-butanone 4-phosphate synthase / GTP cyclohydrolase II: ribB (NP80_1046).
  7,8-Dihydroneopterin 3'-triphosphate => 6-Pyruvoyltetrahydropterin. 7,8-Dihydroneopterin 3'-triphosphate <=> 6-Pyruvoyltetrahydropterin + Triphosphate (R04286, EC 4.2.3.12). Catalysed by 6-pyruvoyltetrahydropterin/6-carboxytetrahydropterin synthase: queD.
  7,8-Dihydroneopterin => 7,8-Dihydroxanthopterin. 7,8-Dihydroneopterin + Oxygen <=> 7,8-Dihydroxanthopterin + Formate + Glycolaldehyde (R11037, EC 1.13.11.81). Catalysed by 7,8-dihydroneopterin aldolase/epimerase/oxygenase: NP80_5027, NP80_3101.
  7,8-Dihydroneopterin <=> 7,8-Dihydromonapterin (R11073, EC 5.1.99.8). Catalysed by 7,8-dihydroneopterin aldolase/epimerase/oxygenase: NP80_5027, NP80_3101.
  Dihydrofolate <=> Folate. Dihydrofolate + NAD+ <=> Folate + NADH + H+ (R02235, EC 1.5.1.3). Catalysed by dihydrofolate reductase: NP80_1183.
  Folate => Tetrahydrofolate. Tetrahydrofolate + 2 NAD+ <=> Folate + 2 NADH + 2 H+ (R00937, EC 1.5.1.3). Catalysed by dihydrofolate reductase: NP80_1183.
  Tetrahydrofolate <=> THF-L-glutamate. ATP + Tetrahydrofolate + L-Glutamate <=> ADP + Orthophosphate + THF-L-glutamate (R00942, EC 6.3.2.17). Catalysed by dihydrofolate synthase / folylpolyglutamate synthase: folC.
  Folate => Tetrahydrofolate. Tetrahydrofolate + 2 NADP+ <=> Folate + 2 NADPH + 2 H+ (R00940, EC 1.5.1.3). Catalysed by dihydrofolate reductase: NP80_1183.
  Dihydrofolate <=> Folate. Dihydrofolate + NADP+ <=> Folate + NADPH + H+ (R02236, EC 1.5.1.3). Catalysed by dihydrofolate reductase: NP80_1183.
  Tetrahydrobiopterin => 4a-Hydroxytetrahydrobiopterin. L-Phenylalanine + Tetrahydrobiopterin + Oxygen <=> L-Tyrosine + 4a-Hydroxytetrahydrobiopterin (R07211, EC 1.14.16.1). Catalysed by phenylalanine-4-hydroxylase: phhA (NP80_208).
  4a-Hydroxytetrahydrobiopterin => Dihydrobiopterin. 4a-Hydroxytetrahydrobiopterin <=> Dihydrobiopterin + H2O (R04734, EC 4.2.1.96). Catalysed by 4a-hydroxytetrahydrobiopterin dehydratase: NP80_207.
  7,8-Dihydrobiopterin => Tetrahydrobiopterin. Tetrahydrobiopterin + NADP+ <=> 7,8-Dihydrobiopterin + NADPH + H+ (R11765, EC 1.5.1.3, 1.5.1.33). Catalysed by dihydrofolate reductase: NP80_1183; pteridine reductase: NP80_3445.
  Molybdoenzyme molybdenum cofactor => Guanylyl molybdenum cofactor. Molybdoenzyme molybdenum cofactor + GTP <=> Guanylyl molybdenum cofactor + Diphosphate (R11581, EC 2.7.7.77). Catalysed by molybdenum cofactor guanylyltransferase: mobA (NP80_1211).
  Molybdoenzyme molybdenum cofactor => Cytidylyl molybdenum cofactor. Molybdoenzyme molybdenum cofactor + CTP <=> Cytidylyl molybdenum cofactor + Diphosphate (R11582, EC 2.7.7.76). Catalysed by molybdenum cofactor cytidylyltransferase: NP80_4755.
  Chorismate => 4-Amino-4-deoxychorismate. Chorismate + L-Glutamine <=> 4-Amino-4-deoxychorismate + L-Glutamate (R01716, EC 2.6.1.85). Catalysed by para-aminobenzoate synthetase / 4-amino-4-deoxychorismate lyase: pabB (NP80_787).
  4-Amino-4-deoxychorismate => 4-Aminobenzoate. 4-Amino-4-deoxychorismate <=> 4-Aminobenzoate + Pyruvate (R05553, EC 4.1.3.38). Catalysed by para-aminobenzoate synthetase / 4-amino-4-deoxychorismate lyase: pabB.
  Biopterin => Tetrahydrobiopterin. Tetrahydrobiopterin + 2 NADP+ <=> Biopterin + 2 NADPH + 2 H+ (R01812, EC 1.5.1.33). Catalysed by pteridine reductase: NP80_3445.
  Biopterin => 7,8-Dihydrobiopterin. 7,8-Dihydrobiopterin + NADP+ <=> Biopterin + NADPH + H+ (R12644, EC 1.5.1.33). Catalysed by pteridine reductase: NP80_3445.
  THF-polyglutamate <=> THF-polyglutamate. ATP + THF-polyglutamate(n) + L-Glutamate <=> ADP + Orthophosphate + THF-polyglutamate(n+1) (R04241, EC 6.3.2.17). Catalysed by dihydrofolate synthase / folylpolyglutamate synthase: folC.

Name of this pathway: Folate biosynthesis - Burkholderia multivorans ATCC BAA-247
KEGG pathway bmul00790
Class: Metabolism > Metabolism of cofactors and vitamins

## Modules complete in this genome
  Tetrahydrofolate biosynthesis, GTP => THF (M00126)
  Molybdenum cofactor biosynthesis, GTP => molybdenum cofactor (M00880)
  PreQ1 biosynthesis, GTP => 7-Aminomethyl-7-deazaguanine (M00988)
